Cysteine and methionine metabolism in Streptococcus marmotae
Subsystem of 1825069.0 (lanl/friendlyNets), a genome-scale metabolic model of Streptococcus marmotae. It holds 18 reactions and 14 genes.
The model file names no subsystems; reactions are grouped by the subsystem or pathway that their identifiers have in BiGG, VMH, KEGG or MetaCyc, so a group may be only a fragment of its pathway.

reaction | equation | compartment | EC | gene rule | PMID
rxn00423_c0: acetyl-CoA:L-serine O-acetyltransferase | Acetyl-CoA + L-Serine → CoA + O-Acetyl-L-serine | cytosol | 2.3.1.30 | WP_067086843.1 | -
rxn00649_c0: O3-acetyl-L-serine:hydrogen-sulfide 2-amino-2-carboxyethyltransferase | H2S + O-Acetyl-L-serine → Acetate + L-Cysteine | cytosol | 2.5.1.47, 2.5.1.65 | WP_067086879.1 | -
rxn02302_c0: O-Acetyl-L-homoserine succinate-lyase (adding cysteine) | L-Cysteine + O-Acetyl-L-homoserine ⇌ Acetate + H+ + Cystathionine | cytosol | 2.5.1.48 | WP_067085926.1 | -
rxn28338_c0: RXN-721 | L-Cysteine + O-Acetyl-L-homoserine ⇌ (2R)-2-azaniumyl-4-{[(2R)-2-azaniumyl-2-carboxylatoethyl]sulfanyl}butanoate + Acetate + H+ | cytosol | - | WP_067085926.1 | -
rxn15395_c0: O-Succinyl-L-homoserine succinate-lyase (adding cysteine) | L-Cysteine + O-Succinyl-L-homoserine ⇌ Succinate + H+ + (2R)-2-azaniumyl-4-{[(2R)-2-azaniumyl-2-carboxylatoethyl]sulfanyl}butanoate | cytosol | 2.5.1.48, 4.2.99.9 | WP_067091634.1 or WP_067085926.1 | -
rxn00647_c0: L-Cysteine:2-oxoglutarate aminotransferase | 2-Oxoglutarate + L-Cysteine ⇌ Mercaptopyruvate + L-Glutamate | cytosol | 2.6.1.1, 2.6.1.3 | WP_067086005.1 or WP_067088979.1 | -
rxn02229_c0: 3-Mercaptopyruvate:cyanide sulfurtransferase | Sulfite + Mercaptopyruvate → Pyruvate + H2S2O3 | cytosol | 2.8.1.2 | - | -
rxn06078_c0: O-acetyl-L-homoserine acetate-lyase (L-homocysteine forming) | O-Acetyl-L-homoserine + H2S2O3 + trdrd → Acetate + H+ + Sulfite + Homocysteine + trdox | cytosol | - | WP_067091634.1 | -
rxn03052_c0: 5-Methyltetrahydropteroyltri-L-glutamate:L-homocysteine S-methyltransferase | Homocysteine + 5-Methyltetrahydropteroyltri-L-glutamate ⇌ L-Methionine + Tetrahydropteroyltri-L-glutamate | cytosol | 2.1.1.14 | WP_067086424.1 or WP_067088781.1 | -
rxn00126_c0: ATP:L-methionine S-adenosyltransferase | H2O + ATP + L-Methionine → Phosphate + PPi + S-Adenosyl-L-methionine + H+ | cytosol | 2.5.1.6 | WP_067086125.1 | -
rxn06077_c0: L-methionine:oxidized-thioredoxin S-oxidoreductase | H2O + L-Methionine + trdox ⇌ L-Methionine S-oxide + trdrd | cytosol | 1.8.4.13, 1.8.4.14 | WP_067087941.1 or WP_067089373.1 or WP_067086134.1 | -
rxn01021_c0: Methylthioadenosine methylthioribohydrolase | 5-Methylthioadenosine + H2O ⇌ Adenine + 5-Methylthio-D-ribose | cytosol | 3.2.2.16, 3.2.2.9 | WP_067088412.1 and WP_067088412.1 | -
rxn00143_c0: S-Adenosyl-L-homocysteine homocysteinylribohydrolase | H2O + S-Adenosyl-homocysteine ⇌ Adenine + S-Ribosylhomocysteine | cytosol | 3.2.2.9 | WP_067088412.1 | -
rxn00952_c0: O-acetyl-L-homoserine:hydrogen sulfide S-(3-amino-3-carboxypropyl)transferase | H2S + O-Acetyl-L-homoserine → Acetate + Homocysteine | cytosol | 2.5.1.49, 4.2.99.10 | WP_067091634.1 | -
rxn01304_c0: Succinyl-CoA:L-homoserine O-succinyltransferase | Succinyl-CoA + L-Homoserine → CoA + O-Succinyl-L-homoserine | cytosol | 2.3.1.46 | WP_067088864.1 | -
rxn05957_c0: O4-succinyl-L-homoserine:hydrogen sulfide S-(3-amino-3-carboxypropyl)transferase | O-Succinyl-L-homoserine + H2S → Succinate + Homocysteine | cytosol | 2.5.1.-, 2.5.1.48 | WP_067091634.1 or WP_067085926.1 | -
rxn00740_c0: O-Succinyl-L-homoserine succinate-lyase (deaminating; 2-oxobutanoate-forming) | H2O + O-Succinyl-L-homoserine → NH3 + Succinate + H+ + 2-Oxobutyrate | cytosol | 2.5.1.48, 4.3.1.- | WP_067085926.1 | -
rxn00141_c0: S-Adenosyl-L-homocysteine hydrolase | H2O + S-Adenosyl-homocysteine → Homocysteine + Adenosine | cytosol | 3.3.1.1 | - | -

Genes: WP_067086843.1, WP_067088412.1, WP_067086879.1, WP_067091634.1, WP_067085926.1, WP_067086424.1, WP_067088781.1, WP_067086125.1, WP_067086005.1, WP_067088979.1, WP_067087941.1, WP_067089373.1, WP_067086134.1, WP_067088864.1